AGORA 1.03 Lactobacillus paracasei subsp. paracasei 8700:2: Pyruvate metabolism
Organism: Lactobacillus paracasei subsp. paracasei 8700:2
17 reactions and 26 genes.

1. acetaldehyde dehydrogenase (acetylating), EC 1.2.1.10
   acetaldehyde + CoA + NAD+ <=> Acetyl-CoA + H+ + NADH  (cytosol)
   Genes: 537973.8.peg.2705

2. Acetyl-CoA:carbon-dioxide ligase (ADP-forming)
   Acetyl-CoA + Carboxybiotin-carboxyl-carrier protein => Holocarboxylase (biotin covalent bound to Lys residue of apoC) + Malonyl-CoA  (cytosol)
   Genes: 537973.8.peg.2114 and 537973.8.peg.2115

3. phosphotransacetylase, EC 2.3.1.8
   Acetyl-CoA + phosphate <=> Acetyl phosphate + CoA  (cytosol)
   Genes: 537973.8.peg.897

4. acetate kinase, EC 2.7.2.1, 2.7.2.15
   acetate + ATP <=> Acetyl phosphate + ADP  (cytosol)
   Genes: 537973.8.peg.1312 or 537973.8.peg.2174

5. alcohol dehydrogenase (glycerol), EC 1.1.1.21, 1.1.1.72
   D-Glyceraldehyde + H+ + NADH <=> Glycerol + NAD+  (cytosol)
   Genes: 537973.8.peg.2223 or 537973.8.peg.2495 or 537973.8.peg.2640 or 537973.8.peg.2657 or 537973.8.peg.2705

6. alcohol dehydrogenase (butanol), EC 1.1.1, 1.1.1.-
   butanol + NAD+ <=> Butanal + H+ + NADH  (cytosol)
   Genes: 537973.8.peg.2129

7. Dihydroxyacetone phosphotransferase, EC 2.7.1.121
   glycerone + Phosphoenolpyruvate => Dihydroxyacetone phosphate + pyruvate  (cytosol)
   Genes: 537973.8.peg.2472 and 537973.8.peg.2473 and 537973.8.peg.2474

8. D-Lactate Dehydrogenase, EC 1.1.1.28
   (R)-lactate + NAD+ <=> H+ + NADH + pyruvate  (cytosol)
   Genes: 537973.8.peg.1282 or 537973.8.peg.2163

9. pyruvate formate lyase, EC 2.3.1.54
   CoA + pyruvate => Acetyl-CoA + Formate  (cytosol)
   Genes: 537973.8.peg.95 and 537973.8.peg.97

10. pyruvate oxidase
   H2O + pyruvate + Ubiquinone-8 => acetate + CO2 + Ubiquinol-8  (cytosol)
   Genes: 537973.8.peg.2485

11. pyruvate oxidase
   H+ + O2 + phosphate + pyruvate => Acetyl phosphate + CO2 + Hydrogen peroxide  (cytosol)
   Genes: 537973.8.peg.2149 or 537973.8.peg.811

12. D-Lactate dehydrogenase irreversible
   2 Ferricytochrome c + (R)-lactate => 2 Ferrocytochrome C + 2 H+ + pyruvate  (cytosol)
   Genes: 537973.8.peg.1282 or 537973.8.peg.2163

13. Lactaldehyde Dehydrogenase, EC 1.2.1.22
   H2O + (S)-lactaldehyde + NAD+ => 2 H+ + (S)-lactate + NADH  (cytosol)
   Genes: 537973.8.peg.1912

14. L-Lactate dehydrogenase, irreversible
   2 Ferricytochrome c + (S)-lactate => 2 Ferrocytochrome C + 2 H+ + pyruvate  (cytosol)
   Genes: 537973.8.peg.1051 or 537973.8.peg.1415 or 537973.8.peg.195 or 537973.8.peg.2562

15. L-Lactate dehydrogenase (ubiquinone), EC 1.1.2.3
   (S)-lactate + Ubiquinone-8 => pyruvate + Ubiquinol-8  (cytosol)
   Genes: 537973.8.peg.1051 or 537973.8.peg.1415 or 537973.8.peg.195 or 537973.8.peg.2562

16. L-Lactate dehydrogenase (menaquinone), EC 1.1.2.3
   (S)-lactate + Menaquinone 8 => Menaquinol 8 + pyruvate  (cytosol)
   Genes: 537973.8.peg.1051 or 537973.8.peg.1415 or 537973.8.peg.195 or 537973.8.peg.2562

17. D-lactate dehydrogenase
   (R)-lactate + Ubiquinone-8 => pyruvate + Ubiquinol-8  (cytosol)
   Genes: 537973.8.peg.1282 or 537973.8.peg.2163

Genes: 537973.8.peg.2705, 537973.8.peg.2114, 537973.8.peg.2115, 537973.8.peg.1312, 537973.8.peg.2174, 537973.8.peg.2223, 537973.8.peg.2495, 537973.8.peg.2640, 537973.8.peg.2657, 537973.8.peg.2129, 537973.8.peg.2472, 537973.8.peg.2473, 537973.8.peg.2474, 537973.8.peg.1282, 537973.8.peg.2163, 537973.8.peg.1912, 537973.8.peg.1051, 537973.8.peg.1415, 537973.8.peg.195, 537973.8.peg.2562, 537973.8.peg.95, 537973.8.peg.97, 537973.8.peg.2485, 537973.8.peg.897, 537973.8.peg.2149, 537973.8.peg.811